# Polycyclic aromatic hydrocarbon degradation - Azotobacter vinelandii CA
KEGG pathway avl00624
Organism: Azotobacter vinelandii CA (Prokaryotes > Bacteria > other Gammaproteobacteria > Azotobacter)
Derived from the reference map by orthology, which does not show that the pathway is active here.
Class: Metabolism > Xenobiotics biodegradation and metabolism

Reactions:
- 3,4-Dihydroxybenzoate => 3-Carboxy-cis,cis-muconate. 3,4-Dihydroxybenzoate + Oxygen <=> 3-Carboxy-cis,cis-muconate (R01631, EC 1.13.11.3). Catalysed by protocatechuate 3,4-dioxygenase, alpha subunit: pcaG (AvCA_38250); protocatechuate 3,4-dioxygenase, beta subunit: pcaH (AvCA_38260).
- 3,4-Dihydroxybenzoate => 4-Carboxy-2-hydroxymuconate semialdehyde. 3,4-Dihydroxybenzoate + Oxygen <=> 4-Carboxy-2-hydroxymuconate semialdehyde (R01632, EC 1.13.11.8). Catalysed by protocatechuate 4,5-dioxygenase, beta chain: AvCA_42210.
